Sulfur metabolism in Saccharomyces cerevisiae S288C
Subsystem of The Consensus Genome-Scale Metabolic Model of Yeast (hongzhonglu/digital_cell_course), a genome-scale metabolic model of Saccharomyces cerevisiae S288C. It holds 12 reactions and 11 genes.

1. thiosulfate:cyanide sulfurtranserase (r_4326), EC 2.8.1.1, 2.8.1.-
   hydrogen cyanide + thiosulfate ⇌ 2 H+ + sulphite + thiocyanate  (mitochondrion)
   Genes: TUM1 [YOR251C] or RDL1 [YOR285W] or RDL2 [YOR286W]
   Note: added after new annotation (PR #142) | MetaNetX ID curated (PR #220) | model.S(606,3687) curated (PR #222)

2. hypotaurine:NAD+ oxidoreductase (r_4354), EC 1.8.1.3
   H2O + NAD + hypotaurine → H+ + NADH + taurine  (cytoplasm)
   Note: added after the Biolog update (PR #149); rhea:17385;cysteamine S-phosphate_P Source

3. FMNH2-dependent alkanesulfonate monooxygenase (r_4432), EC 1.14.14.5
   FMNH2 + oxygen + 2-hydroxyethane-1-sulfonate → FMN + glycolaldehyde + 2 H+ + H2O + sulphite  (cytoplasm)
   Note: added after the Biolog update (PR #149); rhea:29715;2-hydroxyethane-1-sulfonate_S Source | model.S(601,3793) curated (PR #222)

4. sulfite reductase (NADPH2) (r_1027), EC 1.8.1.2
   4 H+ + 3 NADPH + sulphite → 3 H2O + hydrogen sulfide + 3 NADP(+)  (cytoplasm)
   Genes: MET10 [YFR030W] and MET5 [YJR137C]
   Note: model.S(601,786) curated (PR #222)

5. Hydrogen sulfide oxidation (r_4481)
   hydrogen sulfide + 2 oxygen → H+ + sulphate  (cytoplasm)
   Note: added after the Biolog update (PR #149); general sulfur metabolism_S Source

6. sulfate adenylyltransferase (ADP) (r_1026), EC 2.7.7.5, 2.7.7.53
   ADP + H+ + sulphate → 5'-adenylyl sulfate + phosphate  (cytoplasm)
   Genes: APA1 [YCL050C]
   Evidence: PMID 2556364

7. adenylyl-sulfate kinase (r_0154), EC 2.7.1.25
   5'-adenylyl sulfate + ATP → 3'-phospho-5'-adenylyl sulfate + ADP + H+  (cytoplasm)
   Genes: MET14 [YKL001C]
   Evidence: PMID 1654509

8. phosphoadenylyl-sulfate reductase (thioredoxin) (r_0883), EC 1.8.4.8
   3'-phospho-5'-adenylyl sulfate + TRX1 → adenosine 3',5'-bismonophosphate + H+ + sulphite + TRX1 disulphide  (cytoplasm)
   Genes: (TRX2 [YGR209C] and MET16 [YPR167C]) or (TRX1 [YLR043C] and MET16 [YPR167C])
   Evidence: PMID 2203779
   Note: model.S(601,680) curated (PR #222)

9. 3',5'-bisphosphate nucleotidase (r_0032), EC 3.1.3.7
   adenosine 3',5'-bismonophosphate + H2O → AMP + phosphate  (cytoplasm)
   Genes: MET22 [YOL064C]
   Evidence: PMID 7809627

10. 3-mercaptopyruvate sulfurtransferase (r_4703), EC 2.8.1.2
   TRX1 + 3-mercaptopyruvate ⇌ hydrogen sulfide + pyruvate + TRX1 disulphide  (cytoplasm)
   Genes: TUM1 [YOR251C]
   Note: Sulfur volatiles curation (PR #296)

11. trithionate thiosulfohydrolase (r_4707), EC 3.12.1.1
   H2O + trithionate ⇌ sulphate + thiosulfate  (cytoplasm)
   Note: Sulfur volatiles curation (PR #296)

12. L-cysteine:2-oxoglutarate aminotransferase (r_4702), EC 2.6.1.1
   2-oxoglutarate + L-cysteine ⇌ L-glutamate + 3-mercaptopyruvate  (cytoplasm)
   Note: Sulfur volatiles curation (PR #296)